bin10.mdl (vicru93/Community-scale-metabolic-modelling-in-AD): Glyoxylate and dicarboxylate metabolism
Organism: an organism or community that the file does not name
3 reactions and 8 genes.
The model file names no subsystems; reactions are grouped by the subsystem or pathway that their identifiers have in BiGG, VMH, KEGG or MetaCyc, so a group may be only a fragment of its pathway.

reaction | equation | compartment | EC | gene rule | PMID
rxn02168_c0: (3R)-3-Hydroxybutanoyl-CoA hydro-lyase | (R)-3-Hydroxybutanoyl-CoA ⇌ H2O + Crotonyl-CoA | cytosol | 4.2.1.55 | g_Roseburia_Cs_.CDS.1179_mRNA and g_Roseburia_Cs_.CDS.1179 | -
rxn00245_c0: (R,R)-tartrate hydro-lyase (oxaloacetate-forming) | Tartrate → H2O + Oxaloacetate | cytosol | 4.2.1.32 | g_Roseburia_Cs_.CDS.153 and g_Roseburia_Cs_.CDS.154 | -
rxn00980_c0: 2-Phosphoglycolate phosphohydrolase | H2O + 2-Phosphoglycolate → Phosphate + Glycolate | cytosol | 3.1.3.18 | g_Roseburia_Cs_.CDS.1626 and g_Roseburia_Cs_.CDS.2265 and g_Roseburia_Cs_.CDS.2265_mRNA and g_Roseburia_Cs_.CDS.1626_mRNA | -